Other glycan degradation - Glaesserella parasuis KL0318
KEGG pathway hpak00511
Organism: Glaesserella parasuis KL0318 (Prokaryotes > Bacteria > other Gammaproteobacteria > Glaesserella)
Derived from the reference map by orthology, which does not show that the pathway is active here.
Class: Metabolism > Glycan biosynthesis and metabolism

## Genes
JT17_03905: hypothetical protein [K01190; EC 3.2.1.23]
JT17_07250: alpha-L-fucosidase [K01206; EC 3.2.1.51]
